Xylose Metabolism in Saccharomyces cerevisiae
Subsystem of yeast_1 (YeastsModels), a genome-scale metabolic model of Saccharomyces cerevisiae. It holds 3 reactions.

1. xylose reductase (1309), EC 1.1.1.21
   H+ + NADPH + D-Xylose <-> NADP+ + Xylitol  (cytoplasm)

2. xylitol dehydrogenase (D-xyulose-forming) (1310), EC 1.1.1.9
   NAD+ + Xylitol <-> H+ + NADH + D-Xylulose  (cytoplasm)

3. xylulokinase (1308), EC 2.7.1.17
   ATP + D-Xylulose <-> ADP + H+ + D-Xylulose 5-phosphate  (cytoplasm)